AGORA2 Staphylococcus aureus M2, a genome-scale metabolic model of Staphylococcus aureus M2: subsystems with one or two reactions

Polycyclic aromatic hydrocarbon degradation
- 1-Hydroxy-2-naphthoate + 2 H+ + NADH + O2 -> 1,2-Naphthalenediol + CO2 + H2O + NAD+ in the cytosol. Salicylate hydroxylase (EC 1.14.13.1), encoded by C679_RS0105550 or C679_RS0112665.
- H+ + NADH + O2 + Salicylic acid, o-Hydroxybenzoic acid -> Catechol + CO2 + H2O + NAD+ in the cytosol. salicylate,NADH:oxygen oxidoreductase (1-hydroxylating, decarboxylating) (EC 1.14.13.1), encoded by C679_RS0105550 or C679_RS0112665.

Benzoate degradation
- 2-Hydroxymuconate <-> 4-Oxalocrotonate in the cytosol. 4-oxalocrotonate tautomerase (EC 5.3.2.6), encoded by C679_RS0106115.

Aminobenzoate degradation
- 4-nitrophenyl phosphate(2-) + H2O -> H+ + phosphate + 4-Hydroxynitrobenzene, p-Nitrophenol in the cytosol. 4-Nitrophenyl phosphate phosphohydrolase (EC 3.1.3.1, 3.1.3.2, 3.1.3.41), encoded by C679_RS0106745 or C679_RS0105855.
- Benzamide + H2O -> benzoate + Ammonium in the cytosol. Acylamide aminohydrolase (EC 3.5.1.4), encoded by C679_RS0102875.

Methane metabolism
- formaldehyde + D-ribulose 5-phosphate(2-) <-> D-arabino-6-Phospho-hex-3-ulose in the cytosol. D-arabino-3-Hexulose 6-phosphate formaldehyde-lyase (EC 4.1.2.43), encoded by C679_RS0111770.
- D-arabino-6-Phospho-hex-3-ulose <-> D-Fructose 6-phosphate in the cytosol. 6-phospho-3-hexuloisomerase (EC 5.3.1.27), encoded by C679_RS0111765.

Oxidative phosphorylation
- 4 H+ [cytosol] + 0.5 O2 [cytosol] + Ubiquinol-8 [cytosol] -> H2O [cytosol] + 4 H+ [extracellular space] + Ubiquinone-8 [cytosol]. Cytochrome Cbb3 oxidase (Ubiquinol) (EC 1.10.3.10), encoded by 1233245.3.458_10.peg or 1233245.3.459_9.peg or 1233245.3.460_11.peg or 1233245.3.461_12.peg.
- H2O + Diphosphate -> H+ + 2 phosphate in the cytosol. Inorganic Diphosphatase (EC 3.6.1.1), encoded by C679_RS0104845.

tRNA Charging
- L-Glutamyl-tRNA(Glu) + H+ + NADPH -> L-Glutamate 1-semialdehyde + NADP+ + tRNA (Glu) in the cytosol. glutamyl-tRNA reductase (EC 1.2.1.70), encoded by C679_RS0101395.
- ATP + L-glutamate + tRNA (Glu) -> AMP + L-Glutamyl-tRNA(Glu) + Diphosphate in the cytosol. Glutamyl-tRNA synthetase (EC 6.1.1.17), encoded by C679_RS0109115.

Miscellaneous
- CO2 + H2O <-> H+ + Bicarbonate in the cytosol. Carboxylic Acid Dissociation (EC 4.2.1.1), no gene assigned.

Selenoamino acid metabolism
- H2O + selenomethionine <-> 2-Oxobutanoate + Methaneselenol + Ammonium in the cytosol. Cystathionine Gamma-Lyase (EC 4.4.1.1), encoded by 1233245.3.754.peg.

Biosynthesis of siderophore group nonribosomal peptides
- H2O + Isochorismate -> 2,3-Dihydro-2,3-dihydroxybenzoate + Pyruvate in the cytosol. isochorismatase (EC 3.3.2.1), encoded by C679_RS0105755.

Nitrogen metabolism
- NADH + 2 Nitric oxide + 2 O2 -> H+ + NAD+ + 2 Nitrate in the cytosol. nitric oxide dioxygenase (EC 1.14.12.17), encoded by 1233245.3.2209_88.peg.
- NADPH + 2 Nitric oxide + 2 O2 -> H+ + NADP+ + 2 Nitrate in the cytosol. nitric oxide dioxygenase (EC 1.14.12.17), encoded by 1233245.3.2209_88.peg.

Lipoate metabolism
- ATP + Lipoate <-> lipoyl-AMP(1-) + Diphosphate in the cytosol. RE1944 (EC 2.3.1.65), encoded by C679_RS0114270 or C679_RS0102365.

Sulfur metabolism
- 5 H+ + 3 NADPH + Sulfite -> 3 H2O + Hydrogen sulfide + 3 NADP+ in the cytosol. sulfite reductase (NADPH2) (EC 1.8.1.2), encoded by 1233245.3.1086_15.peg or 1233245.3.1250_15.peg.
- H+ + NADPH + Oxidized thioredoxin <-> NADP+ + Reduced thioredoxin in the cytosol. Thioredoxin reductase (EC 1.8.1.9), encoded by C679_RS0100925 or C679_RS0106675 or C679_RS0114905.

Others
- H2O + Peptide-L-methionine + Oxidized thioredoxin <-> Peptide-L-methionine (R)-S-oxide + Reduced thioredoxin in the cytosol. Peptide-methionine thioredoxin-disulfide S-oxidoreductase, encoded by C679_RS0101225.